Glycerolipid metabolism in Synechocystis sp. PCC 6803
Subsystem of iJN678 (SBRG/bigg_models_data), a genome-scale metabolic model of Synechocystis sp. PCC 6803. It holds 6 reactions and 6 genes.

1. alcohol dehydrogenase (glycerol), EC 1.1.1.1
   H+ + NADH + D-Glyceraldehyde <-> NAD+ + Glycerol  (cytosplasm)
   Genes: sll0990

2. Glycerol dehydrogenase, EC 1.1.1.6
   NAD+ + Glycerol -> H+ + NADH + Dihydroxyacetone  (cytosplasm)
   Genes: slr1167

3. glycerol kinase, EC 2.7.1.30
   ATP + Glycerol -> ADP + H+ + Glycerol 3-phosphate  (cytosplasm)
   Genes: slr1672

4. glycerol-3-phosphate dehydrogenase (FAD), EC 1.1.99.5
   FAD + Glycerol 3-phosphate -> Dihydroxyacetone phosphate + FADH2  (cytosplasm)
   Genes: sll1085

5. glycerol-3-phosphate dehydrogenase (NAD), EC 1.1.1.94
   NAD+ + Glycerol 3-phosphate <-> H+ + NADH + Dihydroxyacetone phosphate  (cytosplasm)
   Genes: slr1755

6. D-Glyceraldehyde dehydrogenase, EC 1.2.1.3
   NAD+ + H2O + D-Glyceraldehyde <-> 2 H+ + NADH + (R)-Glycerate  (cytosplasm)
   Genes: slr0091